blankName (saracardoso/Metabolic_Models): Blood group biosynthesis
Organism: Homo sapiens
49 reactions and 16 genes.

1. MAR08275, EC 2.4.1.206
   LacCer pool + UDP-N-acetylglucosamine => H+ + lc3Cer + UDP  (Golgi apparatus)
   Genes: B3GNT5

2. MAR08276, EC 2.4.1.-
   lc3Cer + UDP-galactose => H+ + lc4Cer + UDP  (Golgi apparatus)
   Genes: B3GALT5

3. MAR08262, EC 2.4.1.69
   GDP-L-fucose + lc4Cer => GDP + H+ + type I H glycolipid  (Golgi apparatus)
   Genes: FUT1 or FUT2 Closed in the default model.

4. MAR08263
   type I H glycolipid + UDP-N-acetyl-D-galactosamine => H+ + type I A glycolipid + UDP  (Golgi apparatus)
   Genes: ABO Closed in the default model.

5. MAR08264, EC 2.4.1.65
   GDP-L-fucose + type I A glycolipid => fucacgalfucgalacglcgalgluside heparan sulfate + GDP + H+  (Golgi apparatus)
   Genes: FUT5 or FUT6 or FUT3 Closed in the default model.

6. MAR08267, EC 2.4.1.40
   type I H glycolipid + UDP-galactose => H+ + type I B glycolipid + UDP  (Golgi apparatus)
   Genes: ABO Closed in the default model.

7. MAR08268, EC 2.4.1.65
   GDP-L-fucose + type I B glycolipid => fucgalfucgalacglcgalgluside heparan sulfate + GDP + H+  (Golgi apparatus)
   Genes: FUT5 or FUT6 or FUT3 Closed in the default model.

8. MAR08271, EC 2.4.1.65
   GDP-L-fucose + type I H glycolipid => GDP + glycolipid + H+  (Golgi apparatus)
   Genes: FUT5 or FUT6 or FUT3 Closed in the default model.

9. Fucosyltransferase 3 (Galactoside 3 (4)-L-Fucosyltransferase, Lewis Blood Group Included) 1 (MAR01118), EC 2.4.1.65
   GDP-L-fucose + type I H glycolipid => GDP + H+ + Leb Glycolipid  (Golgi apparatus)
   Genes: FUT3
   Evidence: PMID 12424536, 12493760, 1977660 Closed in the default model.

10. MAR08318, EC 2.4.99.6
   CMP-N-acetylneuraminate + lc4Cer => acngalacglcgalgluside heparan sulfate + CMP + H+  (Golgi apparatus)
   Genes: ST3GAL4 or ST3GAL3

11. MAR08319
   acngalacglcgalgluside heparan sulfate + GDP-L-fucose => GDP + H+ + IV3Neu5Ac,III4Fuc-Lc4Cer  (Golgi apparatus)
   Genes: FUT3

12. MAR08277, EC 2.4.1.-
   lc3Cer + UDP-galactose => H+ + lactoneotetraosylceramide + UDP  (Golgi apparatus)
   Genes: B3GNT3

13. MAR08278, EC 2.4.1.-
   lactoneotetraosylceramide + UDP-N-acetylglucosamine => H+ + nLc5Cer + UDP  (Golgi apparatus)
   Genes: B3GNT2

14. MAR08279, EC 2.4.1.-
   nLc5Cer [Golgi apparatus] + UDP-galactose [Golgi apparatus] => H+ [Golgi apparatus] + nLc6Cer [cytosol] + UDP [Golgi apparatus]
   Genes: B3GNT3 Closed in the default model.

15. UDP-GlcNac:Betagal Beta-1, 3-N-Acetylglucosaminyltransferase 3, Golgi Apparatus (MAR00081)
   nLc5Cer + UDP-galactose => H+ + nLc6Cer + UDP  (Golgi apparatus)
   Genes: B3GNT3
   Evidence: PMID 10072769

16. MAR08291, EC 2.4.1.69
   GDP-L-fucose + nLc6Cer => GDP + H+ + VI2Fuc-nLc6  (Golgi apparatus)
   Genes: FUT1 or FUT2 Closed in the default model.

17. MAR08292, EC 2.4.1.40
   UDP-N-acetyl-D-galactosamine + VI2Fuc-nLc6 => acgalfucgalacglcgal14acglcgalgluside heparan sulfate + H+ + UDP  (Golgi apparatus)
   Genes: ABO Closed in the default model.

18. MAR08293, EC 2.4.1.-
   acgalfucgalacglcgal14acglcgalgluside heparan sulfate + UDP-galactose => galacgalfucgalacglcgal14acglcgalgluside heparan sulfate + H+ + UDP  (Golgi apparatus)
   Genes: B3GNT3 Closed in the default model.

19. MAR08294, EC 2.4.1.69
   galacgalfucgalacglcgal14acglcgalgluside heparan sulfate + GDP-L-fucose => fucgalacgalfucgalacglcgal14acglcgalgluside heparan sulfate + GDP + H+  (Golgi apparatus)
   Genes: FUT1 or FUT2 Closed in the default model.

20. MAR08295, EC 2.4.1.40
   fucgalacgalfucgalacglcgal14acglcgalgluside heparan sulfate + UDP-N-acetyl-D-galactosamine => H+ + type IIIAb + UDP  (Golgi apparatus)
   Genes: ABO Closed in the default model.

21. MAR08298, EC 2.4.1.40
   UDP-galactose + VI2Fuc-nLc6 => galfucgalacglcgal14acglcgalgluside heparan sulfate + H+ + UDP  (Golgi apparatus)
   Genes: ABO Closed in the default model.

22. MAR08330, EC 2.4.1.-
   GDP-L-fucose + VI2Fuc-nLc6 => fucfucgalacglcgal14acglcgalgluside heparan sulfate + GDP + H+  (Golgi apparatus)
   Genes: FUT9 Closed in the default model.

23. MAR08331, EC 2.4.1.-
   fucfucgalacglcgal14acglcgalgluside heparan sulfate + GDP-L-fucose => fucfucfucgalacglcgal14acglcgalgluside heparan sulfate + GDP + H+  (Golgi apparatus)
   Genes: FUT9 Closed in the default model.

24. MAR08305
   nLc6Cer + UDP-N-acetylglucosamine => H+ + nLc7Cer + UDP  (Golgi apparatus)
   Genes: B3GNT2

25. MAR08306, EC 2.4.1.-
   nLc7Cer + UDP-galactose => H+ + nLc8Cer + UDP  (Golgi apparatus)
   Genes: B3GNT3

26. MAR08307, EC 2.4.1.-
   GDP-L-fucose + nLc8Cer => fucgalacglc13galacglcgal14acglcgalgluside heparan sulfate + GDP + H+  (Golgi apparatus)
   Genes: FUT9

27. MAR08308, EC 2.4.1.-
   fucgalacglc13galacglcgal14acglcgalgluside heparan sulfate + GDP-L-fucose => fucfucgalacglc13galacglcgal14acglcgalgluside heparan sulfate + GDP + H+  (Golgi apparatus)
   Genes: FUT9

28. MAR08309, EC 2.4.1.-
   fucfucgalacglc13galacglcgal14acglcgalgluside heparan sulfate + GDP-L-fucose => fucfucfucgalacglc13galacglcgal14acglcgalgluside heparan sulfate + GDP + H+  (Golgi apparatus)
   Genes: FUT9

29. MAR08316, EC 2.4.1.150
   nLc6Cer + UDP-N-acetylglucosamine => G00077 + H+ + UDP  (Golgi apparatus)
   Genes: GCNT2

30. MAR08317, EC 2.4.1.-
   G00077 [Golgi apparatus] + UDP-galactose [Golgi apparatus] => H+ [cytosol] + iso-nLc8Cer [cytosol] + UDP [Golgi apparatus]
   Genes: B3GNT3

31. UDP-GlcNac:Betagal Beta-1, 3-N-Acetylglucosaminyltransferase 3, Golgi Apparatus (MAR00082)
   G00077 + UDP-galactose => H+ + UDP + I-Antigen  (Golgi apparatus)
   Genes: B3GNT3
   Evidence: PMID 10072769 Closed in the default model.

32. Galactoside 2-Alpha-L-Fucosyltransferase 1 (MAR01083), EC 2.4.1.69
   2 GDP-L-fucose + I-Antigen => fucfucgalacglcgalacglcgal14acglcgalgluside heparan sulfate + 2 GDP + 2 H+  (Golgi apparatus)
   Genes: FUT1
   Evidence: PMID 2118655 Closed in the default model.

33. MAR08302, EC 2.4.1.40
   fucfucgalacglcgalacglcgal14acglcgalgluside heparan sulfate + 2 UDP-galactose => galgalfucfucgalacglcgalacglcgal14acglcgalgluside heparan sulfate + 2 H+ + 2 UDP  (Golgi apparatus)
   Genes: ABO Closed in the default model.

34. MAR08332, EC 2.4.1.-
   GDP-L-fucose + nLc6Cer => GDP + H+ + V3Fuc-nLc6Cer  (Golgi apparatus)
   Genes: FUT9 Closed in the default model.

35. MAR08333, EC 2.4.1.-
   GDP-L-fucose + V3Fuc-nLc6Cer => fucfuc132galacglcgal14acglcgalgluside heparan sulfate + GDP + H+  (Golgi apparatus)
   Genes: FUT9 Closed in the default model.

36. MAR08334, EC 2.4.1.-
   GDP-L-fucose + nLc6Cer => GDP + H+ + III3Fuc-nLc6Cer  (Golgi apparatus)
   Genes: FUT9 Closed in the default model.

37. MAR08337, EC 2.4.99.10
   CMP-N-acetylneuraminate + nLc6Cer => CMP + H+ + VI3NeuAc-nLc6Cer  (Golgi apparatus)
   Genes: ST3GAL6 Closed in the default model.

38. MAR08280, EC 2.4.1.69
   GDP-L-fucose + lactoneotetraosylceramide => GDP + H+ + type II H glycolipid  (Golgi apparatus)
   Genes: FUT1 or FUT2 Closed in the default model.

39. MAR08281, EC 2.4.1.40
   type II H glycolipid + UDP-galactose => galfuc12gal14acglcgalgluside heparan sulfate + H+ + UDP  (Golgi apparatus)
   Genes: ABO Closed in the default model.

40. MAR08284, EC 2.4.1.40
   type II H glycolipid + UDP-N-acetyl-D-galactosamine => acgalfuc12gal14acglcgalgluside heparan sulfate + H+ + UDP  (Golgi apparatus)
   Genes: ABO Closed in the default model.

41. MAR08285, EC 2.4.1.-
   acgalfuc12gal14acglcgalgluside heparan sulfate + UDP-galactose => galacgalfuc12gal14acglcgalgluside heparan sulfate + H+ + UDP  (Golgi apparatus)
   Genes: B3GNT3 Closed in the default model.

42. MAR08286, EC 2.4.1.69
   galacgalfuc12gal14acglcgalgluside heparan sulfate + GDP-L-fucose => GDP + H+ + type III H glycolipid  (Golgi apparatus)
   Genes: FUT1 or FUT2 Closed in the default model.

43. MAR08288, EC 2.4.1.40
   type III H glycolipid + UDP-N-acetyl-D-galactosamine => H+ + type III A glycolipid + UDP  (Golgi apparatus)
   Genes: ABO Closed in the default model.

44. MAR08287, EC 2.4.1.-
   GDP-L-fucose + type II H glycolipid => GDP + glycolipid + H+  (Golgi apparatus)
   Genes: FUT9 Closed in the default model.

45. Alpha- (1, 3)-Fucosyltransferase (MAR01141), EC 2.4.1.152
   GDP-L-fucose + type II H glycolipid => GDP + H+ + Ley Glycolipid  (Golgi apparatus)
   Genes: FUT9
   Evidence: PMID 10386598 Closed in the default model.

46. MAR08322, EC 2.4.1.-
   GDP-L-fucose + lactoneotetraosylceramide => GDP + H+ + lacto-N-fucopentaosyl-III-ceramide  (Golgi apparatus)
   Genes: FUT9 Closed in the default model.

47. MAR08325, EC 2.4.99.10
   CMP-N-acetylneuraminate + lactoneotetraosylceramide => CMP + H+ + sialyl-3-paragloboside  (Golgi apparatus)
   Genes: ST3GAL6 Closed in the default model.

48. MAR08326, EC 2.4.1.-
   GDP-L-fucose + sialyl-3-paragloboside => GDP + H+ + IV3NeuAc,III3Fuc-nLc4Cer  (Golgi apparatus)
   Genes: FUT9 Closed in the default model.

49. MAR08327, EC 2.4.99.-
   CMP-N-acetylneuraminate + sialyl-3-paragloboside => 3,8-LD1 + CMP + H+  (Golgi apparatus)
   Genes: ST8SIA5 Closed in the default model.